One subsystem of Escherichia_33 (cgj-tang/MAMBO_MCMC_run), a genome-scale metabolic model of an organism or community that the file does not name: 77 reactions and 60 genes.
The model file names no subsystems; reactions are grouped by the subsystem or pathway that their identifiers have in BiGG, VMH, KEGG or MetaCyc, so a group may be only a fragment of its pathway.

1. Ribonucleotide reductase: ATP, EC 1.17.4.2
   ATP + trdrd -> H2O + dATP + trdox  (cytosol_0)
   Genes: kb|g.3206.peg.2867

2. ATP:nucleoside-diphosphate phosphatransferase, EC 2.7.4.6
   ATP + dADP <-> ADP + dATP  (cytosol_0)
   Genes: kb|g.3206.peg.3582

3. allantoate amidinohydrolase (decarboxylating), EC 3.5.3.9
   H2O + 2 H+ + Allantoate -> CO2 + NH3 + Ureidoglycine  (cytosol_0)
   Genes: kb|g.3206.peg.4180

4. Ureidoglycine aminohydrolase, EC 3.5.3.-, 3.5.3.26
   H2O + Ureidoglycine <-> NH3 + Ureidoglycolate  (cytosol_0)
   Genes: kb|g.3206.peg.4180

5. Ureidoglycolate amidohydrolase (decarboxylating), EC 3.5.1.116, 3.5.3.19
   H2O + 2 H+ + Ureidoglycolate -> CO2 + 2 NH3 + Glyoxalate  (cytosol_0)
   Genes: kb|g.3206.peg.4389

6. (S)-Ureidoglycolate:NAD+ oxidoreductase, EC 1.1.1.154, 1.1.1.350
   NAD + Ureidoglycolate <-> NADH + H+ + Oxalurate  (cytosol_0)
   Genes: kb|g.3206.peg.4590

7. (S)-Ureidoglycolate:NADP+ oxidoreductase, EC 1.1.1.154
   NADP + Ureidoglycolate <-> NADPH + H+ + Oxalurate  (cytosol_0)
   Genes: kb|g.3206.peg.4590

8. ATP:sulfate adenylyltransferase, EC 2.7.7.4
   ATP + Sulfate + H+ <-> PPi + APS  (cytosol_0)
   Genes: (kb|g.3206.peg.781) or (kb|g.3206.peg.794)

9. ATP:adenylylsulfate 3'-phosphotransferase, EC 2.7.1.25
   ATP + APS <-> ADP + 3-phosphoadenylylsulfate  (cytosol_0)
   Genes: kb|g.3206.peg.923

10. ATP:GTP 3'-pyrophosphotransferase, EC 2.7.6.5
   ATP + GTP <-> AMP + Guanosine 5'-triphosphate,3'-diphosphate  (cytosol_0)
   Genes: (kb|g.3206.peg.4733) or (kb|g.3206.peg.384)

11. Guanosine 3'-diphosphate 5'-triphosphate 5'-phosphohydrolase, EC 3.6.1.11, 3.6.1.40
   H2O + Guanosine 5'-triphosphate,3'-diphosphate -> Phosphate + H+ + Guanosine 3',5'-bis(diphosphate)  (cytosol_0)
   Genes: kb|g.3206.peg.1364

12. Guanosine-3',5'-bis(diphosphate) 3'-pyrophosphohydrolase, EC 3.1.7.2
   H2O + Guanosine 3',5'-bis(diphosphate) -> PPi + GDP  (cytosol_0)
   Genes: kb|g.3206.peg.4733

13. Ribonucleotide reductase: ADP, EC 1.17.4.1
   ADP + trdrd -> H2O + dADP + trdox  (cytosol_0)
   Genes: (kb|g.3206.peg.3538) or (kb|g.3206.peg.3270) or ((kb|g.3206.peg.1613) and (kb|g.3206.peg.1999) and (kb|g.3206.peg.1053))

14. ATP:AMP phosphotransferase, EC 2.7.4.11, 2.7.4.3
   ATP + dAMP <-> ADP + dADP  (cytosol_0)
   Genes: kb|g.3206.peg.2367

15. 2'-Deoxyadenosine 5'-monophosphate phosphohydrolase, EC 3.1.3.5
   H2O + dAMP -> Phosphate + H+ + Deoxyadenosine  (cytosol_0)
   Genes: kb|g.3206.peg.2029

16. Deoxyadenosine aminohydrolase, EC 3.5.4.4
   H2O + H+ + Deoxyadenosine -> NH3 + Deoxyinosine  (cytosol_0)
   Genes: kb|g.3206.peg.3407

17. Deoxyinosine:orthophosphate ribosyltransferase, EC 2.4.2.1, 2.4.2.4
   Phosphate + H+ + Deoxyinosine <-> HYXN + deoxyribose-1-phosphate  (cytosol_0)
   Genes: (kb|g.3206.peg.3048) or (kb|g.3206.peg.2132)

18. IMP:pyrophosphate phosphoribosyltransferase, EC 2.4.2.8
   PRPP + HYXN -> PPi + IMP  (cytosol_0)
   Genes: kb|g.3206.peg.2947

19. ATP:inosine 5'-phosphotransferase, EC 2.7.1.73
   ATP + Inosine <-> ADP + IMP  (cytosol_0)
   Genes: kb|g.3206.peg.2731

20. IMP 1,2-hydrolase (decyclizing), EC 2.1.2.3, 3.5.4.10
   H2O + IMP <-> FAICAR  (cytosol_0)
   Genes: (kb|g.3206.peg.1275) and (kb|g.3206.peg.1275)

21. 10-Formyltetrahydrofolate:5'-phosphoribosyl-5-amino-4-, EC 2.1.2.3
   10-Formyltetrahydrofolate + AICAR <-> Tetrahydrofolate + FAICAR  (cytosol_0)
   Genes: (kb|g.3206.peg.1275) and (kb|g.3206.peg.1275)

22. 10-Formyltetrahydrofolate:5'-phosphoribosylglycinamide, EC 2.1.2.2
   10-Formyltetrahydrofolate + GAR <-> H+ + Tetrahydrofolate + N-Formyl-GAR  (cytosol_0)
   Genes: kb|g.3206.peg.153

23. 5'-Phosphoribosylformylglycinamide:L-glutamine amido-ligase, EC 6.3.5.3
   H2O + ATP + L-Glutamine + N-Formyl-GAR -> ADP + Phosphate + L-Glutamate + H+ + 5'-Phosphoribosylformylglycinamidine  (cytosol_0)
   Genes: unknown gene and (kb|g.3206.peg.3534) and (kb|g.3206.peg.3534)

24. 2-(Formamido)-N1-(5-phosphoribosyl)acetamidine cyclo-ligase, EC 6.3.3.1
   ATP + 5'-Phosphoribosylformylglycinamidine <-> ADP + Phosphate + H+ + AIR  (cytosol_0)
   Genes: kb|g.3206.peg.703

25. IMP:NAD+ oxidoreductase, EC 1.1.1.205
   H2O + NAD + IMP <-> NADH + H+ + XMP  (cytosol_0)
   Genes: kb|g.3206.peg.3201

26. Xanthosine-5'-phosphate:L-glutamine amido-ligase (AMP-forming), EC 6.3.5.2
   H2O + ATP + L-Glutamine + XMP -> PPi + AMP + L-Glutamate + H+ + GMP  (cytosol_0)
   Genes: kb|g.3206.peg.3982

27. ATP:(d)GMP phosphotransferase, EC 2.7.4.8
   ATP + GMP <-> ADP + GDP  (cytosol_0)
   Genes: (kb|g.3206.peg.4632) or (kb|g.3206.peg.4523)

28. NADH:guanosine-5'-phosphate oxidoreductase(deaminating), EC 1.6.6.8, 1.7.1.7
   NADPH + 2 H+ + GMP -> NADP + NH3 + IMP  (cytosol_0)
   Genes: kb|g.3206.peg.2817

29. IMP:L-aspartate ligase (GDP-forming), EC 6.3.4.4
   GTP + L-Aspartate + IMP -> Phosphate + GDP + 2 H+ + Adenylosuccinate  (cytosol_0)
   Genes: kb|g.3206.peg.2887

30. N6-(1,2-Dicarboxyethyl)AMP AMP-lyase, EC 4.3.2.2
   Adenylosuccinate <-> AMP + Fumarate  (cytosol_0)
   Genes: kb|g.3206.peg.689

31. 1-(5'-Phosphoribosyl)-5-amino-4-(N-succinocarboxamide)-imidazole, EC 4.3.2.2
   SAICAR <-> Fumarate + AICAR  (cytosol_0)
   Genes: kb|g.3206.peg.689

32. Inosine 5'-monophosphate phosphohydrolase, EC 3.1.3.5, 3.1.3.99
   H2O + IMP -> Phosphate + H+ + Inosine  (cytosol_0)
   Genes: kb|g.3206.peg.2029

33. Inosine ribohydrolase, EC 3.2.2.1, 3.2.2.2, 3.2.2.8
   H2O + Inosine <-> D-Ribose + HYXN  (cytosol_0)
   Genes: (kb|g.3206.peg.4655) or (kb|g.3206.peg.4700) or (kb|g.3206.peg.4278)

34. Adenosine ribohydrolase, EC 3.2.2.1, 3.2.2.7, 3.2.2.8
   H2O + Adenosine <-> D-Ribose + Adenine  (cytosol_0)
   Genes: (kb|g.3206.peg.4655) or (kb|g.3206.peg.4700) or (kb|g.3206.peg.4278)

35. Guanosine ribohydrolase, EC 3.2.2.1, 3.2.2.8
   H2O + Guanosine <-> D-Ribose + Guanine  (cytosol_0)
   Genes: (kb|g.3206.peg.4655) or (kb|g.3206.peg.4700) or (kb|g.3206.peg.4278)

36. Xanthosine ribohydrolase, EC 3.2.2.1, 3.2.2.8
   H2O + Xanthosine <-> D-Ribose + XAN  (cytosol_0)
   Genes: (kb|g.3206.peg.4655) or (kb|g.3206.peg.4700) or (kb|g.3206.peg.4278)

37. Xanthosine:orthophosphate ribosyltransferase, EC 2.4.2.-, 2.4.2.1
   Phosphate + H+ + Xanthosine <-> XAN + Ribose 1-phosphate  (cytosol_0)
   Genes: (kb|g.3206.peg.3048) or (kb|g.3206.peg.2132)

38. xanthine:NAD+ oxidoreductase, EC 1.1.1.204, 1.17.1.4
   H2O + NAD + XAN -> NADH + H+ + Urate  (cytosol_0)
   Genes: ((kb|g.3206.peg.3983) and (kb|g.3206.peg.3528) and (kb|g.3206.peg.3386)) or (kb|g.3206.peg.1630)

39. Xanthine:NAD+ oxidoreductase, EC 1.17.1.4
   H2O + NAD + HYXN <-> NADH + H+ + XAN  (cytosol_0)
   Genes: (kb|g.3206.peg.3983) or (kb|g.3206.peg.3528) or (kb|g.3206.peg.1630) or (kb|g.3206.peg.3386)

40. XMP:pyrophosphate phosphoribosyltransferase, EC 2.4.2.22, 2.4.2.8
   PRPP + XAN -> PPi + XMP  (cytosol_0)
   Genes: (kb|g.3206.peg.2947) or (kb|g.3206.peg.1245)

41. Xanthosine 5'-phosphate phosphohydrolase, EC 3.1.3.5
   H2O + XMP -> Phosphate + H+ + Xanthosine  (cytosol_0)
   Genes: kb|g.3206.peg.2029

42. Adenosine:orthophosphate ribosyltransferase, EC 2.4.2.1
   Phosphate + H+ + Adenosine <-> Adenine + Ribose 1-phosphate  (cytosol_0)
   Genes: (kb|g.3206.peg.3048) or (kb|g.3206.peg.2132)

43. Adenine aminohydrolase, EC 3.5.4.2
   H2O + H+ + Adenine -> NH3 + HYXN  (cytosol_0)
   Genes: kb|g.3206.peg.4531

44. inosine:orthophosphate ribosyltransferase, EC 2.4.2.1, 2.4.2.15
   Phosphate + H+ + Inosine <-> HYXN + Ribose 1-phosphate  (cytosol_0)
   Genes: (kb|g.3206.peg.3048) or (kb|g.3206.peg.2132)

45. guanosine:orthophosphate ribosyltransferase, EC 2.4.2.1, 2.4.2.15
   Phosphate + H+ + Guanosine <-> Guanine + Ribose 1-phosphate  (cytosol_0)
   Genes: (kb|g.3206.peg.3048) or (kb|g.3206.peg.2132)

46. Deoxyguanosine:orthophosphate ribosyltransferase, EC 2.4.2.1, 2.4.2.4
   Phosphate + H+ + Deoxyguanosine <-> Guanine + deoxyribose-1-phosphate  (cytosol_0)
   Genes: (kb|g.3206.peg.3048) or (kb|g.3206.peg.2132)

47. GMP:pyrophosphate phosphoribosyltransferase, EC 2.4.2.22, 2.4.2.7, 2.4.2.8
   PRPP + Guanine -> PPi + GMP  (cytosol_0)
   Genes: (kb|g.3206.peg.2947) or (kb|g.3206.peg.1245)

48. Guanosine 5'-monophosphate phosphohydrolase, EC 3.1.3.5
   H2O + GMP -> Phosphate + H+ + Guanosine  (cytosol_0)
   Genes: kb|g.3206.peg.2029

49. ATP:inosine 5'-phosphotransferase, EC 2.7.1.73
   ATP + Guanosine <-> ADP + GMP  (cytosol_0)
   Genes: kb|g.3206.peg.2731

50. Guanine aminohydrolase, EC 3.5.4.3
   H2O + H+ + Guanine -> NH3 + XAN  (cytosol_0)
   Genes: kb|g.3206.peg.3973

51. Deoxyadenosine:orthophosphate ribosyltransferase, EC 2.4.2.1
   Phosphate + H+ + Deoxyadenosine <-> Adenine + deoxyribose-1-phosphate  (cytosol_0)
   Genes: (kb|g.3206.peg.3048) or (kb|g.3206.peg.2132)

52. AMP phosphoribohydrolase, EC 3.2.2.4
   H2O + AMP <-> ribose-5-phosphate + Adenine  (cytosol_0)
   Genes: kb|g.3206.peg.1479

53. AMP:pyrophosphate phosphoribosyltransferase, EC 2.4.2.7, 2.4.2.8
   PRPP + Adenine -> PPi + AMP  (cytosol_0)
   Genes: kb|g.3206.peg.3005

54. 2',3'-Cyclic AMP 3'-nucleotidohydrolase, EC 3.1.4.16
   H2O + 2',3'-Cyclic AMP -> 3'-AMP  (cytosol_0)
   Genes: kb|g.3206.peg.2869

55. 1-(5-Phosphoribosyl)-5-amino-4-carboxyimidazole:L-aspartate ligase, EC 6.3.2.6
   ATP + L-Aspartate + 5'-Phosphoribosyl-4-carboxy-5-aminoimidazole -> ADP + Phosphate + 2 H+ + SAICAR  (cytosol_0)
   Genes: kb|g.3206.peg.756

56. P1,P4-Bis(5'-nucleosyl)-tetraphosphate nucleotidebisphosphohydrolase, EC 3.6.1.41
   H2O + AppppA -> 2 ADP  (cytosol_0)
   Genes: kb|g.3206.peg.4280

57. ADPribose ribophosphohydrolase, EC 3.6.1.-, 3.6.1.13, 3.6.1.21
   H2O + ADPribose -> AMP + ribose-5-phosphate  (cytosol_0)
   Genes: (kb|g.3206.peg.1454) or (kb|g.3206.peg.1546)

58. ATP:nucleoside-diphosphate phosphatransferase, EC 2.7.4.6
   ATP + IDP <-> ADP + ITP  (cytosol_0)
   Genes: kb|g.3206.peg.3582

59. 2',3'-Cyclic GMP 3'-nucleotidohydrolase, EC 3.1.4.16
   H2O + 2',3'-Cyclic GMP -> Gp  (cytosol_0)
   Genes: kb|g.3206.peg.2869

60. Ribonucleotide reductase: GTP, EC 1.17.4.2
   GTP + trdrd -> H2O + dGTP + trdox  (cytosol_0)
   Genes: kb|g.3206.peg.2867

61. dGTP triphosphohydrolase, EC 3.1.5.1
   H2O + dGTP <-> H+ + Deoxyguanosine + Triphosphate  (cytosol_0)
   Genes: kb|g.3206.peg.2407

62. ATP:nucleoside-diphosphate phosphatransferase, EC 2.7.4.6
   ATP + dGDP <-> ADP + dGTP  (cytosol_0)
   Genes: kb|g.3206.peg.3582

63. 5-Phosphoribosylamine:pyrophosphate phosphoribosyltransferase, EC 2.4.2.14
   H2O + L-Glutamine + PRPP -> PPi + L-Glutamate + 5-Phosphoribosylamine  (cytosol_0)
   Genes: kb|g.3206.peg.3889

64. 5-Phospho-D-ribosylamine:glycine ligase (ADP-forming), EC 6.3.4.13
   ATP + Glycine + 5-Phosphoribosylamine -> ADP + Phosphate + H+ + GAR  (cytosol_0)
   Genes: kb|g.3206.peg.1396

65. ATP:AMP phosphotransferase, EC 2.7.4.3
   ATP + AMP <-> 2 ADP  (cytosol_0)
   Genes: kb|g.3206.peg.2367

66. 1-(5-Phospho-D-ribosyl)-5-amino-4-imidazolecarboxylate carboxy-lyase, EC 4.1.1.21
   H+ + 5'-Phosphoribosyl-4-carboxy-5-aminoimidazole -> CO2 + AIR  (cytosol_0)
   Genes: (kb|g.3206.peg.4489) or (kb|g.3206.peg.4420)

67. Ribonucleotide reductase: GDP, EC 1.17.4.1
   GDP + trdrd -> H2O + dGDP + trdox  (cytosol_0)
   Genes: (kb|g.3206.peg.3538) or (kb|g.3206.peg.3270) or ((kb|g.3206.peg.1613) and (kb|g.3206.peg.1999) and (kb|g.3206.peg.1053))

68. ATP:(d)GMP phosphotransferase, EC 2.7.4.12, 2.7.4.8
   ATP + dGMP <-> ADP + dGDP  (cytosol_0)
   Genes: (kb|g.3206.peg.4632) or (kb|g.3206.peg.4523)

69. ATP pyrophosphate-lyase (cyclizing), EC 4.6.1.1
   ATP -> PPi + cAMP  (cytosol_0)
   Genes: (kb|g.3206.peg.1709) or (kb|g.3206.peg.639)

70. 2'-Deoxyguanosine 5'-monophosphate phosphohydrolase, EC 3.1.3.5
   H2O + dGMP -> Phosphate + H+ + Deoxyguanosine  (cytosol_0)
   Genes: kb|g.3206.peg.2029

71. Adenosine 5'-monophosphate phosphohydrolase, EC 3.1.3.5
   H2O + AMP -> Phosphate + H+ + Adenosine  (cytosol_0)
   Genes: kb|g.3206.peg.2029

72. Adenosine aminohydrolase, EC 3.5.4.4
   H2O + H+ + Adenosine -> NH3 + Inosine  (cytosol_0)
   Genes: kb|g.3206.peg.3407

73. ATP:nucleoside-diphosphate phosphatransferase, EC 2.7.4.6
   ATP + GDP <-> ADP + GTP  (cytosol_0)
   Genes: kb|g.3206.peg.3582

74. ATP:carbamate phosphotransferase, EC 2.7.2.2
   ATP + CO2 + NH3 <-> ADP + H+ + Carbamoylphosphate  (cytosol_0)
   Genes: (kb|g.3206.peg.4197) or (kb|g.3206.peg.1914)

75. ATP phosphohydrolase (protein-secreting), EC 3.6.1.15, 3.6.1.3, 3.6.1.5
   H2O + ATP -> ADP + Phosphate + H+  (cytosol_0)
   Genes: unknown gene

76. rxn04457
   H+ + 5-Hydroxy-2-oxo-4-ureido-2,5-dihydro-1H-imidazole-5-carboxylate -> CO2 + (R)-Allantoin  (cytosol_0)
   Genes: unknown gene

77. rxn04456, EC 4.1.1.-
   H+ + 5-Hydroxy-2-oxo-4-ureido-2,5-dihydro-1H-imidazole-5-carboxylate -> CO2 + Allantoin  (cytosol_0)
   Genes: unknown gene

Subsystem: Purine metabolism